Propanoate metabolism in Mycoplasmoides genitalium G37
Subsystem of KBase model GCF_000027325.1, a genome-scale metabolic model of Mycoplasmoides genitalium G37. It holds 5 reactions and 2 genes.
The model file names no subsystems; reactions are grouped by the subsystem or pathway that their identifiers have in BiGG, VMH, KEGG or MetaCyc, so a group may be only a fragment of its pathway.

- ATP + Propionate ⇌ ADP + Propionyl phosphate in the cytosol. ATP:propanoate phosphotransferase (EC 2.7.2.1, 2.7.2.15), encoded by MG_RS02190. KEGG R01353.
- Phosphate + Propionyl-CoA ⇌ CoA + Propionyl phosphate in the cytosol. propanoyl-CoA:phosphate propanoyltransferase (EC 2.3.1.-, 2.3.1.222, 2.3.1.8), encoded by MG_RS01800. KEGG R00921.
- NADH + H+ + L-Lactaldehyde → NAD + 1,2-Propanediol in the cytosol. Propane-1,2-diol:NAD+ oxidoreductase (EC 1.1.1.77), no gene assigned. KEGG R02257.
- 1,2-Propanediol → H2O + Propanal in the cytosol. Propane-1,2-diol hydro-lyase (EC 4.2.1.28), no gene assigned. KEGG R02376.
- CoA + 2-Oxobutyrate → Formate + Propionyl-CoA in the cytosol. propanoyl-CoA:formate C-propanoyltransferase (EC 2.3.1.-, 2.3.1.54), no gene assigned. KEGG R06987.

Genes: MG_RS01800, MG_RS02190